One subsystem of Azoarcus_sp._EbN1_SEED_model (yw595/SEED), a genome-scale metabolic model of Aromatoleum aromaticum EbN1: 9 reactions and 8 genes.

1. Chorismate pyruvate-lyase (amino-accepting), EC 4.1.3.27
   L-Glutamine + Chorismate → Pyruvate + L-Glutamate + H+ + Anthranilate  (cytosol)
   Genes: peg.1813 and peg.1825

2. N-(5-Phospho-D-ribosyl)anthranilate:pyrophosphate, EC 2.4.2.18
   Anthranilate + PRPP → PPi + N-5-phosphoribosyl-anthranilate  (cytosol)
   Genes: peg.1826

3. N-(5-Phospho-beta-D-ribosyl)anthranilate ketol-isomerase, EC 5.3.1.24
   N-5-phosphoribosyl-anthranilate ⇌ 1-(2-carboxyphenylamino)-1-deoxyribulose 5-phosphate  (cytosol)
   Genes: peg.2595

4. 1-(2-Carboxyphenylamino)-1-deoxy-D-ribulose-5-phosphate, EC 4.1.1.48
   H+ + 1-(2-carboxyphenylamino)-1-deoxyribulose 5-phosphate → H2O + CO2 + Indoleglycerol phosphate  (cytosol)
   Genes: peg.1827

5. L-Serine hydro-lyase (adding indoleglycerol-phosphate), EC 4.2.1.20
   L-Serine + Indoleglycerol phosphate ⇌ H2O + L-Tryptophan + Glyceraldehyde3-phosphate  (cytosol)
   Genes: peg.2596 and peg.2597

6. L-Serine hydro-lyase (adding indoleglycerol-phosphate), EC 4.2.1.122, 4.2.1.20
   L-Serine + indol ⇌ H2O + L-Tryptophan  (cytosol)
   Genes: peg.2596 and peg.2597

7. (1S,2R)-1-C-(indol-3-yl)glycerol 3-phosphate, EC 4.2.1.20
   Indoleglycerol phosphate ⇌ Glyceraldehyde3-phosphate + indol  (cytosol)
   Genes: peg.2596 and peg.2597

8. N-(5'-Phospho-D-ribosylformimino)-5-amino-1-, EC 5.3.1.16
   phosphoribosylformiminoaicar-phosphate ⇌ phosphoribulosylformimino-AICAR-phosphate  (cytosol)
   Genes: peg.2007

9. Chorismate pyruvate-lyase (amino-accepting), EC 4.1.3.27
   NH3 + Chorismate → H2O + Pyruvate + H+ + Anthranilate  (cytosol)
   Genes: peg.1813 and peg.1825

Genes: peg.1827, peg.2596, peg.2597, peg.1813, peg.1825, peg.2007, peg.1826, peg.2595

Subsystem: Tryptophan synthesis